Thiamine metabolism in Lentilactobacillus parabuchneri
Subsystem of Lactobacillus parabuchneri strain FAM21834 (Tjmoutinho/Lactobacillus), a genome-scale metabolic model of Lentilactobacillus parabuchneri. It holds 6 reactions and 7 genes.
The model file names no subsystems; reactions are grouped by the subsystem or pathway that their identifiers have in BiGG, VMH, KEGG or MetaCyc, so a group may be only a fragment of its pathway.

reaction | equation | compartment | EC | gene rule | PMID
ATP:4-amino-5-hydroxymethyl-2-methylpyrimidine 5-phosphotransferase | ATP + Toxopyrimidine <-> ADP + H+ + 4-Amino-5-phosphomethyl-2-methylpyrimidine | cytosol | 2.7.1.49 | 152331_._20_._peg_._1400 or 152331_._20_._peg_._351 | -
ATP:4-amino-2-methyl-5-phosphomethylpyrimidine phosphotransferase | ATP + H+ + 4-Amino-5-phosphomethyl-2-methylpyrimidine <-> ADP + 4-Amino-2-methyl-5-diphosphomethylpyrimidine | cytosol | 2.7.4.7 | 152331_._20_._peg_._1400 or 152331_._20_._peg_._351 | -
2-methyl-4-amino-5-hydroxymethylpyrimidine-diphosphate:4-methyl-5-(2-phosphoethyl)-thiazole 2-methyl-4-aminopyridine-5-methenyltransferase | 4-Methyl-5--2-phosphoethyl-thiazole + 4-Amino-2-methyl-5-diphosphomethylpyrimidine <-> PPi + Thiamine phosphate | cytosol | 2.5.1.3 | 152331_._20_._peg_._1261 or 152331_._20_._peg_._350 | -
ATP:thiamin-phosphate phosphotransferase | ATP + H+ + Thiamine phosphate <-> ADP + TPP | cytosol | 2.7.4.16 | 152331_._20_._peg_._2325 | -
ATP:thiamine diphosphotransferase | ATP + Thiamin <-> AMP + TPP + H+ | cytosol | 2.7.6.2 | 152331_._20_._peg_._2259 | -
ATP:4-methyl-5-(2-hydroxyethyl)-thiazole 2-phosphotransferase | ATP + 4-Methyl-5--2-hydroxyethyl-thiazole <-> ADP + H+ + 4-Methyl-5--2-phosphoethyl-thiazole | cytosol | 2.7.1.50 | 152331_._20_._peg_._352 | -

Genes: 152331_._20_._peg_._1261, 152331_._20_._peg_._350, 152331_._20_._peg_._1400, 152331_._20_._peg_._351, 152331_._20_._peg_._2259, 152331_._20_._peg_._352, 152331_._20_._peg_._2325